Benzoate degradation in [Clostridium] innocuum (metagenomic species pangenome msp_0103)
Subsystem of Gut microbiome atlas model msp_0103, a genome-scale metabolic model of [Clostridium] innocuum (metagenomic species pangenome msp_0103). It holds 9 reactions.
The model file names no subsystems; reactions are grouped by the subsystem or pathway that their identifiers have in BiGG, VMH, KEGG or MetaCyc, so a group may be only a fragment of its pathway.

1. 4-Hydroxy-4-carboxymethyl-2-oxoglutarate pyruvate-lyase, EC 4.1.3.17
   4-Carboxy-4-hydroxy-2-oxoadipate => Pyruvate + Oxaloacetate  (cytosol)

2. 4-Hydroxy-4-methyl-2-oxoglutarate pyruvate-lyase, EC 4.1.3.17
   2 Pyruvate => Parapyruvate  (cytosol)

3. 4-hydroxybenzoate,NADPH:oxygen oxidoreductase (1-hydroxylating,, EC 1.14.13.64
   NADPH + O2 + 2 H+ + 4-Hydroxybenzoate => H2O + NADP + CO2 + Quinol  (cytosol)

4. (S)-3-Hydroxybutanoyl-CoA:NADP+ oxidoreductase, EC 1.1.1.157
   NADPH + H+ + Acetoacetyl-CoA => NADP + (S)-3-Hydroxybutyryl-CoA  (cytosol)

5. 2-hydroxymuconic semi-aldehyde, EC 3.7.1.9
   H2O + 2-Hydroxymuconic semialdehyde => Formate + H+ + Oxopent-4-enoate  (cytosol)

6. Glutaconyl-1-CoA carboxy-lyase, EC 4.1.1.70
   H+ + Glutaconyl-1-CoA => CO2 + Crotonyl-CoA  (cytosol)

7. 4-Carboxymuconolactone carboxy-lyase, EC 4.1.1.44
   H+ + 4-Carboxymuconolactone <=> CO2 + 3-oxoadipate-enol-lactone  (cytosol)

8. 4-Carboxymethylbut-3-en-4-olide enol-lactonohydrolase, EC 3.1.1.24
   H2O + 3-oxoadipate-enol-lactone => H+ + 3-Oxoadipate  (cytosol)

9. 4-oxalocrotonate tautomerase, EC 5.3.2.-
   2-Hydroxymuconate => 4-Oxalocrotonate  (cytosol)